A KEGG organism pathway
Organism: Serratia entomophila (Prokaryotes > Bacteria > Enterobacteria > Serratia)
The steps and any description are KEGG's general ones. This genome's genes are matched to them by orthology.
Only part of this genome's gene assignments is listed here.

Reaction sequence 1:
1) beta-D-Glucose 6-phosphate => D-Glucono-1,5-lactone 6-phosphate. beta-D-Glucose 6-phosphate + NADP+ <=> D-Glucono-1,5-lactone 6-phosphate + NADPH + H+ (R02736, EC 1.1.1.363, 1.1.1.49). Catalysed by glucose-6-phosphate 1-dehydrogenase: zwf (KHA73_13675). Alternatively: beta-D-Glucose 6-phosphate + NAD+ <=> D-Glucono-1,5-lactone 6-phosphate + NADH + H+ (R10907, EC 1.1.1.363, 1.1.1.388). Catalysed by glucose-6-phosphate 1-dehydrogenase: zwf; NAD+ dependent glucose-6-phosphate dehydrogenase: KHA73_22670.
2) D-Glucono-1,5-lactone 6-phosphate => 6-Phospho-D-gluconate. D-Glucono-1,5-lactone 6-phosphate + H2O <=> 6-Phospho-D-gluconate (R02035, EC 3.1.1.31). Catalysed by 6-phosphogluconolactonase: pgl (KHA73_06775), KHA73_21170.
3) 6-Phospho-D-gluconate => D-Ribulose 5-phosphate. 6-Phospho-D-gluconate + NADP+ <=> D-Ribulose 5-phosphate + CO2 + NADPH + H+ (R01528, EC 1.1.1.44). Catalysed by 6-phosphogluconate dehydrogenase: gndA (KHA73_08230). Alternatively: 6-Phospho-D-gluconate + NAD+ <=> D-Ribulose 5-phosphate + CO2 + NADH + H+ (R10221, EC 1.1.1.343). Catalysed by 6-phosphogluconate dehydrogenase: gndA.
4) D-Ribulose 5-phosphate <=> D-Xylulose 5-phosphate (R01529, EC 5.1.3.1). Catalysed by ribulose-phosphate 3-epimerase: rpe (KHA73_00735).
5) From the product of step 3: D-Ribulose 5-phosphate <=> D-Ribose 5-phosphate. D-Ribose 5-phosphate <=> D-Ribulose 5-phosphate (R01056, EC 5.3.1.6). Catalysed by ribose 5-phosphate isomerase A: rpiA (KHA73_19760).
6) D-Ribose 5-phosphate + D-Xylulose 5-phosphate <=> Sedoheptulose 7-phosphate + D-Glyceraldehyde 3-phosphate. Sedoheptulose 7-phosphate + D-Glyceraldehyde 3-phosphate <=> D-Ribose 5-phosphate + D-Xylulose 5-phosphate (R01641, EC 2.2.1.1). Catalysed by transketolase: KHA73_16710, KHA73_16715, tkt (KHA73_17570), tkt (KHA73_19850).
7) Sedoheptulose 7-phosphate + D-Glyceraldehyde 3-phosphate <=> D-Erythrose 4-phosphate + D-Fructose 6-phosphate (R08575, EC 2.2.1.2). Catalysed by transaldolase: tal (KHA73_03000), tal (KHA73_17565).
8) D-Erythrose 4-phosphate + D-Xylulose 5-phosphate <=> D-Fructose 6-phosphate + D-Glyceraldehyde 3-phosphate. D-Fructose 6-phosphate + D-Glyceraldehyde 3-phosphate <=> D-Erythrose 4-phosphate + D-Xylulose 5-phosphate (R01067, EC 2.2.1.1). Catalysed by transketolase: KHA73_16710, KHA73_16715, tkt.
9) D-Fructose 6-phosphate <=> alpha-D-Glucose 6-phosphate. alpha-D-Glucose 6-phosphate <=> D-Fructose 6-phosphate (R13199, EC 5.3.1.9). Catalysed by glucose-6-phosphate isomerase: pgi (KHA73_21665).
10) alpha-D-Glucose 6-phosphate <=> beta-D-Glucose 6-phosphate (R02739, EC 5.3.1.9). Catalysed by glucose-6-phosphate isomerase: pgi.

Reaction sequence 2:
1) alpha-D-Glucose => alpha-D-Glucose 6-phosphate. ATP + alpha-D-Glucose <=> ADP + alpha-D-Glucose 6-phosphate (R01786, EC 2.7.1.2). Catalysed by glucokinase: glk (KHA73_17225).
2) alpha-D-Glucose 6-phosphate <=> D-Fructose 6-phosphate. Reaction R13199 (pgi), as in step 9 of reaction sequence 1.
3) D-Fructose 6-phosphate => D-Fructose 1,6-bisphosphate. ATP + D-Fructose 6-phosphate <=> ADP + D-Fructose 1,6-bisphosphate (R00756, EC 2.7.1.11). Catalysed by 6-phosphofructokinase 1: pfkA (KHA73_23665).
4) D-Fructose 1,6-bisphosphate <=> Glycerone phosphate + D-Glyceraldehyde 3-phosphate (R01068, EC 4.1.2.13). Catalysed by fructose-bisphosphate aldolase, class II: fbaA (KHA73_19795); fructose-bisphosphate aldolase, class I: fbaB (KHA73_17965).
5) Glycerone phosphate <=> D-Glyceraldehyde 3-phosphate. D-Glyceraldehyde 3-phosphate <=> Glycerone phosphate (R01015, EC 5.3.1.1). Catalysed by triosephosphate isomerase (TIM): tpiA (KHA73_23675).
6) D-Glyceraldehyde 3-phosphate <=> 3-Phospho-D-glyceroyl phosphate. D-Glyceraldehyde 3-phosphate + Orthophosphate + NAD+ <=> 3-Phospho-D-glyceroyl phosphate + NADH + H+ (R01061, EC 1.2.1.12). Catalysed by glyceraldehyde 3-phosphate dehydrogenase (phosphorylating): gapA (KHA73_13480), gap (KHA73_15450).
7) 3-Phospho-D-glyceroyl phosphate <=> 3-Phospho-D-glycerate. ATP + 3-Phospho-D-glycerate <=> ADP + 3-Phospho-D-glyceroyl phosphate (R01512, EC 2.7.2.3). Catalysed by phosphoglycerate kinase: pgk (KHA73_19800).
8) 3-Phospho-D-glycerate <=> 2-Phospho-D-glycerate. 2-Phospho-D-glycerate <=> 3-Phospho-D-glycerate (R01518, EC 5.4.2.11, 5.4.2.12). Catalysed by 2,3-bisphosphoglycerate-dependent phosphoglycerate mutase: gpmA (KHA73_06705); 2,3-bisphosphoglycerate-independent phosphoglycerate mutase: gpmM (KHA73_23600); 2,3-bisphosphoglycerate-dependent phosphoglycerate mutase: gpmB (KHA73_02940).
9) 2-Phospho-D-glycerate <=> Phosphoenolpyruvate. 2-Phospho-D-glycerate <=> Phosphoenolpyruvate + H2O (R00658, EC 4.2.1.11). Catalysed by enolase 1/2/3: eno (KHA73_03520).
10) Phosphoenolpyruvate => Pyruvate. ATP + Pyruvate <=> ADP + Phosphoenolpyruvate (R00200, EC 2.7.1.40). Catalysed by pyruvate kinase: pykF (KHA73_11125), pyk (KHA73_13685).

Reaction sequence 3:
1) Acetyl-CoA + Oxaloacetate <=> Citrate. Citrate + CoA <=> Acetyl-CoA + H2O + Oxaloacetate (R00351, EC 2.3.3.1, 2.3.3.5). Catalysed by citrate synthase: KHA73_06515; 2-methylcitrate synthase: prpC (KHA73_20300).
2) Citrate => Isocitrate. Citrate <=> cis-Aconitate + H2O (R01325, EC 4.2.1.3). Catalysed by aconitate hydratase: acnA (KHA73_13115); aconitate hydratase 2 / 2-methylisocitrate dehydratase: acnB (KHA73_20125). Then: Isocitrate <=> cis-Aconitate + H2O (R01900, EC 4.2.1.3). Catalysed by aconitate hydratase: acnA; aconitate hydratase 2 / 2-methylisocitrate dehydratase: acnB. Alternatively: Citrate <=> Isocitrate (R01324, EC 4.2.1.3). Catalysed by aconitate hydratase: acnA; aconitate hydratase 2 / 2-methylisocitrate dehydratase: acnB.
3) Isocitrate => 2-Oxoglutarate. Isocitrate + NADP+ <=> Oxalosuccinate + NADPH + H+ (R01899, EC 1.1.1.42). Catalysed by isocitrate dehydrogenase: icd (KHA73_10355). Then: Oxalosuccinate <=> 2-Oxoglutarate + CO2 (R00268, EC 1.1.1.42). Catalysed by isocitrate dehydrogenase: icd. Alternatively: Isocitrate + NADP+ <=> 2-Oxoglutarate + CO2 + NADPH + H+ (R00267, EC 1.1.1.42). Catalysed by isocitrate dehydrogenase: icd.
4) 2-Oxoglutarate + Enzyme N6-(lipoyl)lysine => [Dihydrolipoyllysine-residue succinyltransferase] S-succinyldihydrolipoyllysine. 2-Oxoglutarate + Thiamin diphosphate <=> 3-Carboxy-1-hydroxypropyl-ThPP + CO2 (R00621, EC 1.2.4.2). Catalysed by 2-oxoglutarate dehydrogenase E1 component: sucA (KHA73_06540). Then: 3-Carboxy-1-hydroxypropyl-ThPP + Enzyme N6-(lipoyl)lysine <=> [Dihydrolipoyllysine-residue succinyltransferase] S-succinyldihydrolipoyllysine + Thiamin diphosphate (R03316, EC 1.2.4.2). Catalysed by 2-oxoglutarate dehydrogenase E1 component: sucA. Alternatively: 2-Oxoglutarate + Enzyme N6-(lipoyl)lysine <=> [Dihydrolipoyllysine-residue succinyltransferase] S-succinyldihydrolipoyllysine + CO2 (R01700, EC 1.2.4.2). Catalysed by 2-oxoglutarate dehydrogenase E1 component: sucA.
5) [Dihydrolipoyllysine-residue succinyltransferase] S-succinyldihydrolipoyllysine => Succinyl-CoA + Enzyme N6-(dihydrolipoyl)lysine. Succinyl-CoA + Enzyme N6-(dihydrolipoyl)lysine <=> CoA + [Dihydrolipoyllysine-residue succinyltransferase] S-succinyldihydrolipoyllysine (R02570, EC 2.3.1.61). Catalysed by 2-oxoglutarate dehydrogenase E2 component (dihydrolipoamide succinyltransferase): odhB (KHA73_06545).
6) Enzyme N6-(dihydrolipoyl)lysine => Enzyme N6-(lipoyl)lysine. Enzyme N6-(dihydrolipoyl)lysine + NAD+ <=> Enzyme N6-(lipoyl)lysine + NADH + H+ (R07618, EC 1.8.1.4). Catalysed by dihydrolipoyl dehydrogenase: lpdA (KHA73_20130), KHA73_23815.
7) Succinyl-CoA <=> Succinate. ATP + Succinate + CoA <=> ADP + Orthophosphate + Succinyl-CoA (R00405, EC 6.2.1.5). Catalysed by succinyl-CoA synthetase alpha subunit: sucD (KHA73_06555); succinyl-CoA synthetase beta subunit: sucC (KHA73_06550).
8) Succinate <=> Fumarate. Quinone + Succinate <=> Hydroquinone + Fumarate (R02164, EC 1.3.5.1). Catalysed by succinate dehydrogenase flavoprotein subunit: sdhA (KHA73_06530); succinate dehydrogenase iron-sulfur subunit: KHA73_06535; succinate dehydrogenase cytochrome b subunit: sdhC (KHA73_06520); succinate dehydrogenase membrane anchor subunit: sdhD (KHA73_06525); succinate dehydrogenase flavoprotein subunit: frdA (KHA73_01510); succinate dehydrogenase iron-sulfur subunit: KHA73_01505; succinate dehydrogenase subunit C: frdC (KHA73_01500); succinate dehydrogenase subunit D: frdD (KHA73_01495).
9) Fumarate <=> (S)-Malate. (S)-Malate <=> Fumarate + H2O (R01082, EC 4.2.1.2). Catalysed by fumarate hydratase, class I: KHA73_20185; fumarate hydratase, class II: fumC (KHA73_11515).
10) (S)-Malate => Oxaloacetate. (S)-Malate + NAD+ <=> Oxaloacetate + NADH + H+ (R00342, EC 1.1.1.37). Catalysed by malate dehydrogenase: mdh (KHA73_01775). Alternatively: (S)-Malate + Quinone <=> Oxaloacetate + Hydroquinone (R00361, EC 1.1.5.4). Catalysed by malate dehydrogenase (quinone): KHA73_07825.

Reaction sequence 4:
1) Acetyl-CoA + Oxaloacetate <=> Citrate. Reaction R00351 (KHA73_06515, prpC), as in step 1 of reaction sequence 3.
2) Citrate => cis-Aconitate. Reaction R01325 (acnA, acnB), as in step 2 of reaction sequence 3.
3) cis-Aconitate => Isocitrate. Reaction R01900 (acnA, acnB), as in step 2 of reaction sequence 3.
4) Isocitrate => Glyoxylate. Isocitrate <=> Succinate + Glyoxylate (R00479, EC 4.1.3.1). Catalysed by isocitrate/methylisocitrate lyase: aceA (KHA73_21765).
5) Acetyl-CoA + Glyoxylate <=> (S)-Malate. (S)-Malate + CoA <=> Acetyl-CoA + H2O + Glyoxylate (R00472, EC 2.3.3.9). Catalysed by malate synthase: aceB (KHA73_21770).
6) (S)-Malate <=> Oxaloacetate. Reaction R00342 (mdh), as in step 10 of reaction sequence 3.

Reaction sequence 5:
1) beta-D-Glucose 6-phosphate => D-Glucono-1,5-lactone 6-phosphate. Reaction R02736 (zwf), as in step 1 of reaction sequence 1.
2) D-Glucono-1,5-lactone 6-phosphate => 6-Phospho-D-gluconate. Reaction R02035 (pgl, KHA73_21170), as in step 2 of reaction sequence 1.
3) 6-Phospho-D-gluconate => 2-Dehydro-3-deoxy-6-phospho-D-gluconate. 6-Phospho-D-gluconate <=> 2-Dehydro-3-deoxy-6-phospho-D-gluconate + H2O (R02036, EC 4.2.1.12). Catalysed by phosphogluconate dehydratase: edd (KHA73_21750).
4) 2-Dehydro-3-deoxy-6-phospho-D-gluconate <=> D-Glyceraldehyde 3-phosphate + Pyruvate (R05605, EC 4.1.2.14). Catalysed by 2-dehydro-3-deoxyphosphogluconate aldolase / (4S)-4-hydroxy-2-oxoglutarate aldolase: KHA73_13670, KHA73_21755.

Reaction sequence 6:
1) Glycine + Lipoylprotein <=> [Protein]-S8-aminomethyldihydrolipoyllysine + CO2 (R03425, EC 1.4.4.2). Catalysed by glycine cleavage system P protein (glycine dehydrogenase): gcvP (KHA73_19705).
2) [Protein]-S8-aminomethyldihydrolipoyllysine + Tetrahydrofolate <=> Dihydrolipoylprotein + 5,10-Methylenetetrahydrofolate + Ammonia (R04125, EC 2.1.2.10). Catalysed by glycine cleavage system T protein (aminomethyltransferase): gcvT (KHA73_19715).
3) Dihydrolipoylprotein => Lipoylprotein. Dihydrolipoylprotein + NAD+ <=> Lipoylprotein + NADH + H+ (R03815, EC 1.8.1.4). Catalysed by dihydrolipoyl dehydrogenase: lpdA, KHA73_23815.
4) From the substrate of step 2: Glycine + Tetrahydrofolate => Ammonia + 5,10-Methylenetetrahydrofolate. Glycine + Tetrahydrofolate + NAD+ <=> 5,10-Methylenetetrahydrofolate + Ammonia + CO2 + NADH + H+ (R01221, EC 1.4.1.27). Catalysed by glycine cleavage system P protein (glycine dehydrogenase): gcvP; dihydrolipoyl dehydrogenase: lpdA, KHA73_23815; glycine cleavage system T protein (aminomethyltransferase): gcvT; glycine cleavage system H protein: gcvH (KHA73_19710).

Reaction sequence 7:
1) 3-Phospho-D-glycerate => 3-Phosphonooxypyruvate. 3-Phospho-D-glycerate + NAD+ <=> 3-Phosphonooxypyruvate + NADH + H+ (R01513, EC 1.1.1.95). Catalysed by D-3-phosphoglycerate dehydrogenase / 2-oxoglutarate reductase: serA (KHA73_19755).
2) 3-Phosphonooxypyruvate => O-Phospho-L-serine. O-Phospho-L-serine + 2-Oxoglutarate <=> 3-Phosphonooxypyruvate + L-Glutamate (R04173, EC 2.6.1.52). Catalysed by phosphoserine aminotransferase: serC (KHA73_08690).
3) O-Phospho-L-serine => L-Serine. O-Phospho-L-serine + H2O <=> L-Serine + Orthophosphate (R00582, EC 3.1.3.3). Catalysed by phosphoserine phosphatase: serB (KHA73_02865).

Reaction sequence 8:
1) Pyruvate + Thiamin diphosphate => 2-(alpha-Hydroxyethyl)thiamine diphosphate. Pyruvate + Thiamin diphosphate <=> 2-(alpha-Hydroxyethyl)thiamine diphosphate + CO2 (R00014, EC 1.2.4.1). Catalysed by pyruvate dehydrogenase E1 component: aceE (KHA73_20140).
2) 2-(alpha-Hydroxyethyl)thiamine diphosphate + Enzyme N6-(lipoyl)lysine <=> [Dihydrolipoyllysine-residue acetyltransferase] S-acetyldihydrolipoyllysine + Thiamin diphosphate (R03270, EC 1.2.4.1). Catalysed by pyruvate dehydrogenase E1 component: aceE.
3) [Dihydrolipoyllysine-residue acetyltransferase] S-acetyldihydrolipoyllysine => Acetyl-CoA + Enzyme N6-(dihydrolipoyl)lysine. Acetyl-CoA + Enzyme N6-(dihydrolipoyl)lysine <=> CoA + [Dihydrolipoyllysine-residue acetyltransferase] S-acetyldihydrolipoyllysine (R02569, EC 2.3.1.12). Catalysed by pyruvate dehydrogenase E2 component (dihydrolipoyllysine-residue acetyltransferase): aceF (KHA73_20135).
* Alternative to steps 1-3: Pyruvate => Acetyl-CoA. Pyruvate + CoA + NAD+ <=> Acetyl-CoA + CO2 + NADH + H+ (R00209, EC 1.2.1.104). Catalysed by pyruvate dehydrogenase E1 component: aceE; dihydrolipoyl dehydrogenase: lpdA, KHA73_23815; pyruvate dehydrogenase E2 component (dihydrolipoyllysine-residue acetyltransferase): aceF. Alternatively: 2 Reduced ferredoxin + Acetyl-CoA + CO2 + 2 H+ <=> 2 Oxidized ferredoxin + Pyruvate + CoA (R01196, EC 1.2.7.1). Catalysed by pyruvate-ferredoxin/flavodoxin oxidoreductase: nifJ (KHA73_12860). Alternatively: Pyruvate + CoA + Oxidized flavodoxin <=> Acetyl-CoA + CO2 + Reduced flavodoxin (R10866, EC 1.2.8.1). Catalysed by pyruvate-ferredoxin/flavodoxin oxidoreductase: nifJ.
4) Enzyme N6-(dihydrolipoyl)lysine => Enzyme N6-(lipoyl)lysine. Reaction R07618 (lpdA, KHA73_23815), as in step 6 of reaction sequence 3.

Reaction sequence 9:
1) L-Serine => O-Acetyl-L-serine. L-Serine + Acetyl-CoA <=> O-Acetyl-L-serine + CoA (R00586, EC 2.3.1.30). Catalysed by serine O-acetyltransferase: cysE (KHA73_23625).
2) O-Acetyl-L-serine + Hydrogen sulfide => L-Cysteine. O-Acetyl-L-serine + Hydrogen sulfide <=> L-Cysteine + Acetate (R00897, EC 2.5.1.47). Catalysed by cysteine synthase: KHA73_05290, cysK (KHA73_17415).

Reaction sequence 10:
1) Acetyl-CoA <=> Acetyl phosphate. Acetyl-CoA + Orthophosphate <=> CoA + Acetyl phosphate (R00230, EC 2.3.1.8). Catalysed by phosphate acetyltransferase: pta (KHA73_16695).
2) Acetyl phosphate <=> Acetate. ATP + Acetate <=> ADP + Acetyl phosphate (R00315, EC 2.7.2.1). Catalysed by acetate kinase: ackA (KHA73_16690).

Reaction sequence 11 (genes listed for only part of it):
1) CO2 + D-Ribulose 1,5-bisphosphate => 3-Phospho-D-glycerate. Reaction R00024.
2) 3-Phospho-D-glycerate <=> 3-Phospho-D-glyceroyl phosphate. Reaction R01512 (pgk), as in step 7 of reaction sequence 2.
3) 3-Phospho-D-glyceroyl phosphate <=> D-Glyceraldehyde 3-phosphate. Reaction R01061 (gapA, gap), as in step 6 of reaction sequence 2.
4) D-Glyceraldehyde 3-phosphate <=> Glycerone phosphate. Reaction R01015 (tpiA), as in step 5 of reaction sequence 2.
5) D-Glyceraldehyde 3-phosphate + Glycerone phosphate <=> D-Fructose 1,6-bisphosphate. Reaction R01068 (fbaA, fbaB), as in step 4 of reaction sequence 2.
6) D-Fructose 1,6-bisphosphate => D-Fructose 6-phosphate. D-Fructose 1,6-bisphosphate + H2O <=> D-Fructose 6-phosphate + Orthophosphate (R00762, EC 3.1.3.11). Catalysed by fructose-1,6-bisphosphatase II: glpX (KHA73_23705); fructose-1,6-bisphosphatase I: fbp (KHA73_01750).
7) D-Fructose 6-phosphate + D-Glyceraldehyde 3-phosphate <=> D-Erythrose 4-phosphate + D-Xylulose 5-phosphate. Reaction R01067 (KHA73_16710, KHA73_16715, tkt), as in step 8 of reaction sequence 1.
8) D-Erythrose 4-phosphate + Glycerone phosphate => Sedoheptulose 1,7-bisphosphate. Sedoheptulose 1,7-bisphosphate <=> Glycerone phosphate + D-Erythrose 4-phosphate (R01829, EC 4.1.2.13). Catalysed by fructose-bisphosphate aldolase, class II: fbaA; fructose-bisphosphate aldolase, class I: fbaB.
9) From the product of step 7: D-Erythrose 4-phosphate + D-Fructose 6-phosphate <=> Sedoheptulose 7-phosphate + D-Glyceraldehyde 3-phosphate. Reaction R08575 (tal), as in step 7 of reaction sequence 1.
10) From the product of step 8: Sedoheptulose 1,7-bisphosphate => Sedoheptulose 7-phosphate. Reaction R01845.
11) Sedoheptulose 7-phosphate + D-Glyceraldehyde 3-phosphate <=> D-Ribose 5-phosphate + D-Xylulose 5-phosphate. Reaction R01641 (KHA73_16710, KHA73_16715, tkt), as in step 6 of reaction sequence 1.
12) D-Ribose 5-phosphate <=> D-Ribulose 5-phosphate. Reaction R01056 (rpiA), as in step 5 of reaction sequence 1.
13) From the product of step 11: D-Xylulose 5-phosphate <=> D-Ribulose 5-phosphate. Reaction R01529 (rpe), as in step 4 of reaction sequence 1.
14) D-Ribulose 5-phosphate => D-Ribulose 1,5-bisphosphate. Reaction R01523.

Reaction sequence 12 (genes listed for only part of it):
1) Acetyl-CoA <=> Pyruvate. Reaction R01196 (nifJ), as in the alternative to steps 1-3 of reaction sequence 8. Alternatively: Reaction R10866 (nifJ), as in the alternative to steps 1-3 of reaction sequence 8.
2) Pyruvate => Phosphoenolpyruvate. ATP + Pyruvate + H2O <=> AMP + Phosphoenolpyruvate + Orthophosphate (R00199, EC 2.7.9.2). Catalysed by pyruvate, water dikinase: ppsA (KHA73_11040).
3) Phosphoenolpyruvate => Oxaloacetate. Orthophosphate + Oxaloacetate <=> H2O + Phosphoenolpyruvate + CO2 (R00345, EC 4.1.1.31). Catalysed by phosphoenolpyruvate carboxylase: ppc (KHA73_23785).
4) Oxaloacetate <=> (S)-Malate. Reaction R00342 (mdh), as in step 10 of reaction sequence 3.
5) (S)-Malate <=> Fumarate. Reaction R01082 (KHA73_20185, fumC), as in step 9 of reaction sequence 3.
6) Fumarate <=> Succinate. Reaction R02164 (sdhA, KHA73_06535, sdhC, sdhD, frdA, KHA73_01505, frdC, frdD), as in step 8 of reaction sequence 3.
7) Succinate <=> Succinyl-CoA. Reaction R00405 (sucD, sucC), as in step 7 of reaction sequence 3.
8) Succinyl-CoA <=> 2-Oxoglutarate. Reaction R01197.
9) 2-Oxoglutarate <=> Isocitrate. Reaction R00267 (icd), as in step 3 of reaction sequence 3.
10) Isocitrate => cis-Aconitate. Reaction R01900 (acnA, acnB), as in step 2 of reaction sequence 3.
11) cis-Aconitate => Citrate. Reaction R01325 (acnA, acnB), as in step 2 of reaction sequence 3.
12) Citrate => (3S)-Citryl-CoA. Reaction R01322.
13) (3S)-Citryl-CoA => Oxaloacetate + Acetyl-CoA. Reaction R00354.

Further reactions:
* Acetyl-CoA => Malonyl-CoA. ATP + Acetyl-CoA + HCO3- <=> ADP + Orthophosphate + Malonyl-CoA (R00742, EC 6.4.1.2). Catalysed by acetyl-CoA carboxylase, biotin carboxylase subunit: accC (KHA73_21375); acetyl-CoA carboxylase carboxyl transferase subunit alpha: accA (KHA73_18935); acetyl-CoA carboxylase carboxyl transferase subunit beta: accD (KHA73_16825); acetyl-CoA carboxylase biotin carboxyl carrier protein: accB (KHA73_21370).
* 3-Hydroxypropionyl-CoA => Propenoyl-CoA. 3-Hydroxypropionyl-CoA <=> Propenoyl-CoA + H2O (R03045, EC 4.2.1.17). Catalysed by 3-hydroxyacyl-CoA dehydrogenase / enoyl-CoA hydratase / 3-hydroxybutyryl-CoA epimerase: fadJ (KHA73_17015); 3-hydroxyacyl-CoA dehydrogenase / enoyl-CoA hydratase / 3-hydroxybutyryl-CoA epimerase / enoyl-CoA isomerase: fadB (KHA73_22050).
* Crotonoyl-CoA <=> (S)-3-Hydroxybutanoyl-CoA. (S)-3-Hydroxybutanoyl-CoA <=> Crotonoyl-CoA + H2O (R03026, EC 4.2.1.17). Catalysed by 3-hydroxyacyl-CoA dehydrogenase / enoyl-CoA hydratase / 3-hydroxybutyryl-CoA epimerase: fadJ; 3-hydroxyacyl-CoA dehydrogenase / enoyl-CoA hydratase / 3-hydroxybutyryl-CoA epimerase / enoyl-CoA isomerase: fadB.
* (S)-3-Hydroxybutanoyl-CoA <=> Acetoacetyl-CoA. (S)-3-Hydroxybutanoyl-CoA + NAD+ <=> Acetoacetyl-CoA + NADH + H+ (R01975, EC 1.1.1.35). Catalysed by 3-hydroxyacyl-CoA dehydrogenase / enoyl-CoA hydratase / 3-hydroxybutyryl-CoA epimerase: fadJ; 3-hydroxyacyl-CoA dehydrogenase / enoyl-CoA hydratase / 3-hydroxybutyryl-CoA epimerase / enoyl-CoA isomerase: fadB.
* Acetoacetyl-CoA <=> Acetyl-CoA. 2 Acetyl-CoA <=> CoA + Acetoacetyl-CoA (R00238, EC 2.3.1.9). Catalysed by acetyl-CoA C-acetyltransferase: KHA73_02390.
* Hydrogen peroxide => Oxygen. 2 Hydrogen peroxide <=> Oxygen + 2 H2O (R00009, EC 1.11.1.6). Catalysed by catalase: katA (KHA73_16520).
* Glycine => L-Serine. 5,10-Methylenetetrahydrofolate + Glycine + H2O <=> Tetrahydrofolate + L-Serine (R00945, EC 2.1.2.1). Catalysed by glycine hydroxymethyltransferase: KHA73_18240.
* Acetate => Acetyl-CoA. ATP + Acetate + CoA <=> AMP + Diphosphate + Acetyl-CoA (R00235, EC 6.2.1.1). Catalysed by acetyl-CoA synthetase: acs (KHA73_01235).
* 10-Formyltetrahydrofolate => 5,10-Methenyltetrahydrofolate. 5,10-Methenyltetrahydrofolate + H2O <=> 10-Formyltetrahydrofolate + H+ (R01655, EC 3.5.4.9). Catalysed by methylenetetrahydrofolate dehydrogenase (NADP+) / methenyltetrahydrofolate cyclohydrolase: folD (KHA73_05700).
* 5,10-Methenyltetrahydrofolate => 5,10-Methylenetetrahydrofolate. 5,10-Methylenetetrahydrofolate + NADP+ <=> 5,10-Methenyltetrahydrofolate + NADPH (R01220, EC 1.5.1.5). Catalysed by methylenetetrahydrofolate dehydrogenase (NADP+) / methenyltetrahydrofolate cyclohydrolase: folD.
* 5,10-Methylenetetrahydrofolate => 5-Methyltetrahydrofolate. 5-Methyltetrahydrofolate + NAD+ <=> 5,10-Methylenetetrahydrofolate + NADH + H+ (R07168, EC 1.5.1.54). Catalysed by methylenetetrahydrofolate reductase (NADH): metF (KHA73_23780).
* 3-Oxopropanoate => Acetyl-CoA. 3-Oxopropanoate + CoA + NAD+ <=> Acetyl-CoA + CO2 + NADH + H+ (R00705, EC 1.2.1.18, 1.2.1.27). Catalysed by malonate-semialdehyde dehydrogenase (acetylating) / methylmalonate-semialdehyde dehydrogenase: KHA73_00430, KHA73_02550.
* 3-Oxopropanoate => Acetyl-CoA. 3-Oxopropanoate + CoA + NADP+ <=> Acetyl-CoA + CO2 + NADPH + H+ (R00706, EC 1.2.1.18). Catalysed by malonate-semialdehyde dehydrogenase (acetylating) / methylmalonate-semialdehyde dehydrogenase: KHA73_00430, KHA73_02550.
* 2-Dehydro-3-deoxy-D-gluconate => 2-Dehydro-3-deoxy-6-phospho-D-gluconate. ATP + 2-Dehydro-3-deoxy-D-gluconate <=> ADP + 2-Dehydro-3-deoxy-6-phospho-D-gluconate (R01541, EC 2.7.1.45). Catalysed by 2-dehydro-3-deoxygluconokinase: KHA73_00115, KHA73_22955.
* Oxaloacetate => Phosphoenolpyruvate. ATP + Oxaloacetate <=> ADP + Phosphoenolpyruvate + CO2 (R00341, EC 4.1.1.49). Catalysed by phosphoenolpyruvate carboxykinase (ATP): pckA (KHA73_00655), pckA (KHA73_10640).
* (S)-Malate <=> Pyruvate + CO2. (S)-Malate + NADP+ <=> Pyruvate + CO2 + NADPH + H+ (R00216, EC 1.1.1.40). Catalysed by malate dehydrogenase (oxaloacetate-decarboxylating)(NADP+): maeB (KHA73_17525).
* D-Ribose 5-phosphate <=> 5-Phospho-alpha-D-ribose 1-diphosphate. ATP + D-Ribose 5-phosphate <=> AMP + 5-Phospho-alpha-D-ribose 1-diphosphate (R01049, EC 2.7.6.1). Catalysed by ribose-phosphate pyrophosphokinase: prs (KHA73_10120).
* 2-Oxoglutarate <=> L-Glutamate. L-Glutamate + NADP+ + H2O <=> 2-Oxoglutarate + Ammonia + NADPH + H+ (R00248, EC 1.4.1.3). Catalysed by glutamate dehydrogenase (NAD(P)+): KHA73_12280.
* (Z)-But-2-ene-1,2,3-tricarboxylate <=> (2S,3R)-3-Hydroxybutane-1,2,3-tricarboxylate. (2S,3R)-3-Hydroxybutane-1,2,3-tricarboxylate <=> (Z)-But-2-ene-1,2,3-tricarboxylate + H2O (R04425, EC 4.2.1.99). Catalysed by aconitate hydratase 2 / 2-methylisocitrate dehydratase: acnB; aconitate hydratase A / 2-methylisocitrate dehydratase: acnA.
* 2-Oxoglutarate => Succinyl-CoA. 2-Oxoglutarate + CoA + NAD+ <=> Succinyl-CoA + CO2 + NADH + H+ (R08549, EC 1.2.1.105). Catalysed by 2-oxoglutarate dehydrogenase E1 component: sucA; dihydrolipoyl dehydrogenase: lpdA, KHA73_23815; 2-oxoglutarate dehydrogenase E2 component (dihydrolipoamide succinyltransferase): odhB.
* alpha-D-Glucose 6-phosphate <=> beta-D-Fructose 6-phosphate (R02740, EC 5.3.1.9). Catalysed by glucose-6-phosphate isomerase: pgi.
* L-Serine => Ammonia + Pyruvate. L-Serine <=> Pyruvate + Ammonia (R00220, EC 4.3.1.17, 4.3.1.19). Catalysed by L-serine dehydratase: KHA73_08355, sdaA (KHA73_13915); threonine dehydratase: ilvA (KHA73_00085), KHA73_23010.
* Formate => CO2. Formate + NAD+ <=> H+ + CO2 + NADH (R00519, EC 1.17.1.9). Catalysed by formate dehydrogenase major subunit: fdnG (KHA73_22840); formate dehydrogenase iron-sulfur subunit: fdxH (KHA73_22835); formate dehydrogenase subunit gamma: fdoI (KHA73_22830).
* D-Gluconic acid => 6-Phospho-D-gluconate. ATP + D-Gluconic acid <=> ADP + 6-Phospho-D-gluconate (R01737, EC 2.7.1.12). Catalysed by gluconokinase: gntK (KHA73_00495), gntK (KHA73_21740).
* Formaldehyde => Formate. S-Formylglutathione + H2O <=> Formate + Glutathione (R00527, EC 3.1.2.12). Catalysed by S-formylglutathione hydrolase: fghA (KHA73_07940).
* Formaldehyde => Formate. S-(Hydroxymethyl)glutathione + NAD+ <=> S-Formylglutathione + NADH + H+ (R06983, EC 1.1.1.284). Catalysed by S-(hydroxymethyl)glutathione dehydrogenase / alcohol dehydrogenase: KHA73_07945, KHA73_12675.

Other genes on the map:
* prpB (KHA73_20305): methylisocitrate lyase [K03417; EC 4.1.3.30]

This pathway is Carbon metabolism - Serratia entomophila.
KEGG pathway senp01200
Class: Pathway map

Carbon metabolism is the most basic aspect of life. This map presents an overall view of central carbon metabolism, where the number of carbons is shown for each compound denoted by a circle, excluding a cofactor (CoA, CoM, THF, or THMPT) that is replaced by an asterisk. The map contains carbon utilization pathways of glycolysis (map00010), pentose phosphate pathway (map00030), and citrate cycle (map00020), and six known carbon fixation pathways (map00710 and map00720) as well as some pathways of methane metabolism (map00680). The six carbon fixation pathways are: (1) reductive pentose phosphate cycle (Calvin cycle) in plants and cyanobacteria that perform oxygenic photosynthesis, (2) reductive citrate cycle in photosynthetic green sulfur bacteria and some chemolithoautotrophs, (3) 3-hydroxypropionate bi-cycle in photosynthetic green nonsulfur bacteria, two variants of 4-hydroxybutyrate pathways in Crenarchaeota called (4) hydroxypropionate-hydroxybutyrate cycle and (5) dicarboxylate-hydroxybutyrate cycle, and (6) reductive acetyl-CoA pathway in methanogenic bacteria.

Modules complete in this genome:
* Serine biosynthesis, glycerate-3P => serine (M00020)
* Cysteine biosynthesis, serine => cysteine (M00021)
* Citrate cycle, first carbon oxidation, oxaloacetate => 2-oxoglutarate (M00010)
* Citrate cycle, second carbon oxidation, 2-oxoglutarate => oxaloacetate (M00011)
* Glyoxylate cycle (M00012)
* Glycolysis, core module involving three-carbon compounds (M00002)
* Pentose phosphate pathway (Pentose phosphate cycle) (M00004)
* PRPP biosynthesis, ribose-5P => PRPP (M00005)
* Pentose phosphate pathway, oxidative phase, glucose-6P => ribulose-5P (M00006)
* Glycolysis (Embden-Meyerhof pathway), glucose => pyruvate (M00001)
* Pentose phosphate pathway, non-oxidative phase, fructose-6P => ribose-5P (M00007)
* Entner-Doudoroff pathway, glucose-6P => glyceraldehyde-3P + pyruvate (M00008)
* Citrate cycle (TCA cycle, Krebs cycle) (M00009)
* Glycine cleavage system (M00621)
* Phosphate acetyltransferase-acetate kinase pathway, acetyl-CoA => acetate (M00579)
* CAM (Crassulacean acid metabolism), dark (M00168)
* Pyruvate oxidation, pyruvate => acetyl-CoA (M00307)
* Methylcitrate cycle (M00982)
